Chloroalkane and chloroalkene degradation in Bifidobacterium dentium (metagenomic species pangenome msp_0570)
Subsystem of Gut microbiome atlas model msp_0570, a genome-scale metabolic model of Bifidobacterium dentium (metagenomic species pangenome msp_0570). It holds 5 reactions.
The model file names no subsystems; reactions are grouped by the subsystem or pathway that their identifiers have in BiGG, VMH, KEGG or MetaCyc, so a group may be only a fragment of its pathway.

reaction | equation | compartment | EC | gene rule | PMID
rxn03598: Chloroacetaldehyde:NAD+ oxidoreductase | H2O + NAD + 2-Chloroethanal → NADH + 2 H+ + Chloroacetic acid | cytosol | 1.2.1.3 | - | -
rxn14054: trans-3-Chloro-2-propene-1-ol:NAD+ oxidoreductase | NAD + trans-3-Chloro-2-propene-1-ol ⇌ NADH + H+ + 3-Chloroallyl aldehyde | cytosol | 1.1.1.1 | - | -
rxn03552 | H2O + 3-Chloroallyl aldehyde → 3 H+ + trans-3-Chloroacrylic acid | cytosol | 1.2.1.3 | - | -
rxn14089: cis-3-Chloro-2-propene-1-ol:NAD+ oxidoreductase | NAD + cis-3-Chloro-2-propene-1-ol ⇌ NADH + H+ + cis-3-Chloroallyl aldehyde | cytosol | 1.1.1.1 | - | -
rxn06890 | H2O + cis-3-Chloroallyl aldehyde → 3 H+ + cis-3-Chloroacrylic acid | cytosol | 1.2.1.3 | - | -